One subsystem of Carnobacterium_maltaromaticum_A35_bc79_testmultiplegenomes (TheMEMOLab/SalmonMicrobialGenomeAtlas_SMGA), a genome-scale metabolic model of Carnobacterium maltaromaticum: 12 reactions and 24 genes.
The model file names no subsystems; reactions are grouped by the subsystem or pathway that their identifiers have in BiGG, VMH, KEGG or MetaCyc, so a group may be only a fragment of its pathway.

reaction | equation | compartment | EC | gene rule | PMID
Mevalonate NADP plus oxidoreductase CoA acylating | 2 H+ + 2 NADPH + Hydroxymethylglutaryl CoA → 2 NADP+ + CoA + mev_R | cytosol | 1.1.1.34 | Carnobacterium_maltaromaticum_A35_bc79__testmultiplegenomes.RAST.CDS.3755 | -
ATP R mevalonate 5 phosphotransferase | ATP + mev_R → ADP + H+ + R 5 Phosphomevalonate | cytosol | 2.7.1.36 | Carnobacterium_maltaromaticum_A35_bc79__testmultiplegenomes.RAST.CDS.3379 or Carnobacterium_maltaromaticum_A35_bc79__testmultiplegenomes.RAST.CDS.3380 | -
ATP R 5 phosphomevalonate phosphotransferase | ATP + H+ + R 5 Phosphomevalonate → ADP + R 5 Diphosphomevalonate | cytosol | 2.7.4.2 | Carnobacterium_maltaromaticum_A35_bc79__testmultiplegenomes.RAST.CDS.3383 | -
ATP R 5 diphosphomevalonate carboxy lyase adding ATP isopentenyl diphosphate forming | ATP + R 5 Diphosphomevalonate → ADP + Phosphate + CO2 + Isopentenyl diphosphate | cytosol | 4.1.1.33 | Carnobacterium_maltaromaticum_A35_bc79__testmultiplegenomes.RAST.CDS.3381 or Carnobacterium_maltaromaticum_A35_bc79__testmultiplegenomes.RAST.CDS.3382 | -
Isopentenyl diphosphate delta3 delta2 isomerase | Isopentenyl diphosphate ⇌ Dimethylallyl diphosphate | cytosol | 5.3.3.2 | Carnobacterium_maltaromaticum_A35_bc79__testmultiplegenomes.RAST.CDS.3384 | -
GPPSYN RXN | Isopentenyl diphosphate + Dimethylallyl diphosphate → H+ + Diphosphate + Geranyl diphosphate | cytosol | 2.5.1.1 | unknown gene | -
Geranyl diphosphate isopentenyl diphosphate geranyltrans transferase | Isopentenyl diphosphate + Geranyl diphosphate → H+ + Diphosphate + Farnesyl diphosphate | cytosol | 2.5.1.10 | Carnobacterium_maltaromaticum_A35_bc79__testmultiplegenomes.RAST.CDS.2541 | -
2E 6E farnesyl diphosphate isopentenyl diphosphate farnesyltranstransferase adding 4 isopentenyl units | 4 Isopentenyl diphosphate + Farnesyl diphosphate → 4 H+ + 4 Diphosphate + All-trans-Heptaprenyl diphosphate | cytosol | 2.5.1.30 | Carnobacterium_maltaromaticum_A35_bc79__testmultiplegenomes.RAST.CDS.4094 or Carnobacterium_maltaromaticum_A35_bc79__testmultiplegenomes.RAST.CDS.4095 | -
2E 6E farnesyl diphosphate isopentenyl diphosphate cistransferase adding 8 isopentenyl units | 7 Isopentenyl diphosphate + Trans,trans,cis-Geranylgeranyl diphosphate → 7 H+ + 7 Diphosphate + Undecaprenyl diphosphate | cytosol | 2.5.1.31 | unknown gene | -
CTP 2 C Methyl D erythritol 4 phosphate cytidylyltransferase | CTP + 2-C-methyl-D-erythritol 4-phosphate → Diphosphate + 4-(cytidine 5'-diphospho)-2-C-methyl-D-erythritol | cytosol | 2.7.7.60 | Carnobacterium_maltaromaticum_A35_bc79__testmultiplegenomes.RAST.CDS.4250 or Carnobacterium_maltaromaticum_A35_bc79__testmultiplegenomes.RAST.CDS.416 or Carnobacterium_maltaromaticum_A35_bc79__testmultiplegenomes.RAST.CDS.4087 or Carnobacterium_maltaromaticum_A35_bc79__testmultiplegenomes.RAST.CDS.2788 or Carnobacterium_maltaromaticum_A35_bc79__testmultiplegenomes.RAST.CDS.818 or Carnobacterium_maltaromaticum_A35_bc79__testmultiplegenomes.RAST.CDS.3767 or Carnobacterium_maltaromaticum_A35_bc79__testmultiplegenomes.RAST.CDS.3712 or Carnobacterium_maltaromaticum_A35_bc79__testmultiplegenomes.RAST.CDS.3271 or Carnobacterium_maltaromaticum_A35_bc79__testmultiplegenomes.RAST.CDS.4106 or Carnobacterium_maltaromaticum_A35_bc79__testmultiplegenomes.RAST.CDS.896 or Carnobacterium_maltaromaticum_A35_bc79__testmultiplegenomes.RAST.CDS.557 | -
2 Phospho 4 cytidine 5 diphospho 2 C methyl D erythritol CMP lyase cyclizing | 2-phospho-4-(cytidine 5'-diphospho)-2-C-methyl-D-erythritol ⇌ CMP + 2-C-methyl-D-erythritol 2,4-cyclodiphosphate | cytosol | 4.6.1.12 | Carnobacterium_maltaromaticum_A35_bc79__testmultiplegenomes.RAST.CDS.4105 | -
1 Deoxy D xylulose 5 phosphate isomeroreductase | NADP+ + 2-C-methyl-D-erythritol 4-phosphate ⇌ H+ + NADPH + 1-deoxy-D-xylulose 5-phosphate | cytosol | 1.1.1.267 | Carnobacterium_maltaromaticum_A35_bc79__testmultiplegenomes.RAST.CDS.2282 or Carnobacterium_maltaromaticum_A35_bc79__testmultiplegenomes.RAST.CDS.2283 | -

Subsystem: Terpenoid backbone biosynthesis